Organism: Bos taurus
Category: Metabolite Pathway / Metabolic
Propagated by homology from SMP0033975

Summary:
A triglyceride (TG, triacylglycerol, TAG, or triacylglyceride) is an ester derived from glycerol and three fatty acids. Triglycerides are the main constituents of body fat in humans and other animals, as well as vegetable fat. They are also present in the blood to enable the bidirectional transference of adipose fat and blood glucose from the liver, and are a major component of human skin oils (Wikipedia). De novo biosynthesis of triglycerides is also known as the phosphatidic acid pathway, and it is mainly associated with the liver and adipose tissue. All membrane-localized enzymes are coloured dark green in the image. First, dihydroxyacetone phosphate (or glycerone phosphate) from glycolysis is used by the cytosolic enzyme glycerol-3-phosphate dehydrogenase [NAD(+)] to synthesize sn-glycerol 3-phosphate. Second, the mitochondrial outer membrane enzyme glycerol-3-phosphate acyltransferase esterifies an acyl-group to the sn-1 position of sn-glycerol 3-phosphate to form 1-acyl-sn-glycerol 3-phosphate (lysophosphatidic acid or LPA). The next three steps are localized to the endoplasmic reticulum membrane. The enzyme 1-acyl-sn-glycerol-3-phosphate acyltransferase converts LPA into phosphatidic acid (1,2-diacyl-sn-glycerol 3-phosphate) by esterifying an acyl-group to the sn-2 position of the glycerol backbone. Next, magnesium-dependent phosphatidate phosphatase catalyzes the conversion of phosphatidic acid into diacylglycerol. Last, the enzyme diacylglycerol O-acyltransferase synthesizes triacylglycerol from diacylglycerol and a fatty acyl-CoA.

Steps:
1. NADH + Dihydroxyacetone phosphate + Hydrogen Ion => NAD + Glycerol 3-phosphate; catalysed by Glycerol-3-phosphate dehydrogenase [NAD(+)], cytoplasmic (GPD1)
2. Eicosanoyl-CoA + Glycerol 3-phosphate => Coenzyme A + LPA(20:0/0:0); catalysed by Dihydroxyacetone phosphate acyltransferase (GNPAT)
3. Transport: LPA(20:0/0:0) [Mitochondrial Outer Membrane] => LPA(20:0/0:0) [Endoplasmic Reticulum Membrane]
4. LPA(20:0/0:0) + Anteisopentadecanoyl-CoA => Coenzyme A + PA(20:0/a-15:0); catalysed by 1-acyl-sn-glycerol-3-phosphate acyltransferase alpha (AGPAT1)
5. PA(20:0/a-15:0) + Water => Phosphate + DG(20:0/a-15:0/0:0); catalysed by Lipin 1 (LPIN1)
6. Isohexadecanoyl-CoA + DG(20:0/a-15:0/0:0) => Coenzyme A + TG(20:0/a-15:0/i-16:0); catalysed by Diacylglycerol O-acyltransferase 1 (DGAT1)

Linked pathways:
Glycolysis via Dihydroxyacetone phosphate

Proteins:
Glycerol-3-phosphate dehydrogenase [NAD(+)], cytoplasmic (GPD1, Q5EA88); Dihydroxyacetone phosphate acyltransferase (GNPAT, A4IF87); Lipin 1 (LPIN1, E1BPE8); Diacylglycerol O-acyltransferase 1 (DGAT1, Q8MK44); 1-acyl-sn-glycerol-3-phosphate acyltransferase alpha (AGPAT1, Q95JH2)

Metabolites:
Anteisopentadecanoyl-CoA; Coenzyme A; DG(20:0/a-15:0/0:0); Dihydroxyacetone phosphate; Eicosanoyl-CoA; Glycerol 3-phosphate; Hydrogen Ion; Isohexadecanoyl-CoA; LPA(20:0/0:0); NAD; NADH; PA(20:0/a-15:0); Phosphate; TG(20:0/a-15:0/i-16:0); Water

References:
PMID 8944226, PMID 16305752, PMID 11860120, PMID 19393038, PMID 11827942, PMID 12077321

Pathway: De Novo Triacylglycerol Biosynthesis TG(20:0/a-15:0/i-16:0) (SMP0109307, PW110350)